One subsystem of AGORA2 Escherichia coli KTE54, a genome-scale metabolic model of Escherichia coli KTE54, version 2.01: 8 reactions and 11 genes.

1. 2-Dehydro-3-deoxy-L-arabinonate hydro-lyase, EC 4.2.1.43
   2-Dehydro-3-deoxy-L-pentonate -> 2,5-Dioxopentanoate + H2O  (cytosol)
   Genes: WP_000048190.1 or A1SG_RS05945

2. L-ascorbate 6-phosphate lactonase, EC 3.1.1.-
   L-ascorbate-6-phosphate + H2O -> 3-keto-L-gulonate-6-phosphate + H+  (cytosol)
   Genes: A1SG_RS16595

3. galactarate dehydratase, EC 4.2.1.42
   D-Galactarate -> 5-Dehydro-4-deoxy-D-glucarate + H2O  (cytosol)
   Genes: A1SG_RS00670 or (A1SG_RS18610 or WP_001226594.1)

4. 5-dehydro-4-deoxyglucarate aldolase, EC 4.1.2.20
   5-Dehydro-4-deoxy-D-glucarate -> 2-Hydroxy-3-oxopropanoate + Pyruvate  (cytosol)
   Genes: A1SG_RS00680

5. 2-dehydro-3-deoxyglucarate aldolase (EC 4.1.2.20)
   2-Hydroxy-3-oxopropanoate + Pyruvate <-> 2-Dehydro-3-deoxy-D-glucarate  (cytosol)
   Genes: A1SG_RS00680

6. glucarate dehydratase, EC 4.2.1.40
   D-glucarate(2-) -> 5-Dehydro-4-deoxy-D-glucarate + H2O  (cytosol)
   Genes: A1SG_RS02555 or WP_000211753.1 or WP_000098243.1

7. D-glucarate hydro-lyase, EC 4.2.1.40
   D-glucarate(2-) -> 2-Dehydro-3-deoxy-D-glucarate + H2O  (cytosol)
   Genes: A1SG_RS02555 or WP_000211753.1 or WP_000098243.1

8. L-Gulono-1,4-lactone lactonohydrolase
   L-gulono-1,4-lactone + H2O <-> L-gulonate + H+  (cytosol)
   Genes: WP_000635534.1

Genes: WP_000048190.1, A1SG_RS05945, A1SG_RS00680, A1SG_RS16595, A1SG_RS00670, A1SG_RS18610, WP_001226594.1, A1SG_RS02555, WP_000211753.1, WP_000098243.1, WP_000635534.1

Subsystem: Ascorbate and aldarate metabolism